De Novo Triacylglycerol Biosynthesis TG(14:0/20:5(5Z,8Z,11Z,14Z,17Z)/22:5(7Z,10Z,13Z,16Z,19Z)) (SMP0088301, PW089320)

Organism: Rattus norvegicus
Category: Metabolic

Description:
A triglyceride (TG, triacylglycerol, TAG, or triacylglyceride) is an ester derived from glycerol and three fatty acids. Triglycerides are the main constituents of body fat in humans and other animals, as well as vegetable fat. They are also present in the blood to enable the bidirectional transference of adipose fat and blood glucose from the liver, and are a major component of human skin oils (Wikipedia). De novo biosynthesis of triglycerides is also known as the phosphatidic acid pathway, and it is mainly associated with the liver and adipose tissue. All membrane-localized enzymes are coloured dark green in the image. First, dihydroxyacetone phosphate (or glycerone phosphate) from glycolysis is used by the cytosolic enzyme glycerol-3-phosphate dehydrogenase [NAD(+)] to synthesize sn-glycerol 3-phosphate. Second, the mitochondrial outer membrane enzyme glycerol-3-phosphate acyltransferase esterifies an acyl-group to the sn-1 position of sn-glycerol 3-phosphate to form 1-acyl-sn-glycerol 3-phosphate (lysophosphatidic acid or LPA). The next three steps are localized to the endoplasmic reticulum membrane. The enzyme 1-acyl-sn-glycerol-3-phosphate acyltransferase converts LPA into phosphatidic acid (1,2-diacyl-sn-glycerol 3-phosphate) by esterifying an acyl-group to the sn-2 position of the glycerol backbone. Next, magnesium-dependent phosphatidate phosphatase catalyzes the conversion of phosphatidic acid into diacylglycerol. Last, the enzyme diacylglycerol O-acyltransferase synthesizes triacylglycerol from diacylglycerol and a fatty acyl-CoA.

Reactions and transport:
1. NADH + Dihydroxyacetone phosphate + Hydrogen Ion => NAD + Glycerol 3-phosphate; catalysed by Glycerol-3-phosphate dehydrogenase [NAD(+)], cytoplasmic (Gpd1l)
2. Tetradecanoyl-CoA + Glycerol 3-phosphate => Coenzyme A + LPA(14:0/0:0); catalysed by Glycerol-3-phosphate acyltransferase 2, mitochondrial (Gpat2)
3. Transport: LPA(14:0/0:0) [Mitochondrial Outer Membrane] => LPA(14:0/0:0) [Endoplasmic Reticulum Membrane]
4. Eicosapentaenoyl-CoA + LPA(14:0/0:0) => Coenzyme A + PA(14:0/20:5(5Z,8Z,11Z,14Z,17Z)); catalysed by 1-acylglycerol-3-phosphate O-acyltransferase 1
5. Water + PA(14:0/20:5(5Z,8Z,11Z,14Z,17Z)) => DG(14:0/20:5(5Z,8Z,11Z,14Z,17Z)/0:0) + Phosphate; catalysed by Lipin 2
6. Clupanodonoyl-CoA + DG(14:0/20:5(5Z,8Z,11Z,14Z,17Z)/0:0) => Coenzyme A + TG(14:0/20:5(5Z,8Z,11Z,14Z,17Z)/22:5(7Z,10Z,13Z,16Z,19Z)); catalysed by Diacylglycerol O-acyltransferase (Dgat1)

Linked pathways:
Glycolysis via Dihydroxyacetone phosphate

Proteins:
Glycerol-3-phosphate dehydrogenase [NAD(+)] (Gpd1l, D3ZAP9); Glycerol-3-phosphate acyltransferase 2, mitochondrial (Gpat2, D3ZI76); 1-acylglycerol-3-phosphate O-acyltransferase 1; Lipin 2; Diacylglycerol O-acyltransferase 1 (Dgat1, Q9ERM3)

Metabolites:
Clupanodonoyl-CoA; Coenzyme A; DG(14:0/20:5(5Z,8Z,11Z,14Z,17Z)/0:0); Dihydroxyacetone phosphate; Eicosapentaenoyl-CoA; Glycerol 3-phosphate; Hydrogen Ion; LPA(14:0/0:0); NAD; NADH; PA(14:0/20:5(5Z,8Z,11Z,14Z,17Z)); Phosphate; TG(14:0/20:5(5Z,8Z,11Z,14Z,17Z)/22:5(7Z,10Z,13Z,16Z,19Z)); Tetradecanoyl-CoA; Water